2-Oxocarboxylic acid metabolism - Methylophaga marina
KEGG pathway mmaf01210
Organism: Methylophaga marina (Prokaryotes > Bacteria > other Gammaproteobacteria > Methylophaga)
The steps and any description are KEGG's general ones. This genome's genes are matched to them by orthology.
Class: Pathway map

Valine/isoleucine biosynthesis, pyruvate => valine / 2-oxobutanoate => isoleucine (module M00019, complete in this genome)
1. Pyruvate => (S)-2-Acetolactate. (S)-2-Acetolactate + CO2 <=> 2 Pyruvate (R00226, EC 2.2.1.6). Catalysed by acetolactate synthase I/II/III large subunit: ilvI_1 (GCM100_00190), GCM100_10900, GCM100_13900, ilvB (GCM100_24150), ilvI_2 (GCM100_31250); acetolactate synthase I/III small subunit: ilvH_1 (GCM100_00180), ilvH_2 (GCM100_31240).
2. (S)-2-Acetolactate <=> 3-Hydroxy-3-methyl-2-oxobutanoic acid (R05071, EC 1.1.1.86). Catalysed by ketol-acid reductoisomerase: ilvC_1 (GCM100_00170), ilvC_2 (GCM100_31230).
3. 3-Hydroxy-3-methyl-2-oxobutanoic acid => (R)-2,3-Dihydroxy-3-methylbutanoate. (R)-2,3-Dihydroxy-3-methylbutanoate + NADP+ <=> 3-Hydroxy-3-methyl-2-oxobutanoic acid + NADPH + H+ (R04440, EC 1.1.1.86). Catalysed by ketol-acid reductoisomerase: ilvC_1, ilvC_2.
  Alternative to steps 2-3: (S)-2-Acetolactate => (R)-2,3-Dihydroxy-3-methylbutanoate. (R)-2,3-Dihydroxy-3-methylbutanoate + NADP+ <=> (S)-2-Acetolactate + NADPH + H+ (R04439, EC 1.1.1.86). Catalysed by ketol-acid reductoisomerase: ilvC_1, ilvC_2.
4. (R)-2,3-Dihydroxy-3-methylbutanoate => 3-Methyl-2-oxobutanoic acid. (R)-2,3-Dihydroxy-3-methylbutanoate <=> 3-Methyl-2-oxobutanoic acid + H2O (R04441, EC 4.2.1.9). Catalysed by dihydroxy-acid dehydratase: ilvD (GCM100_18100).
5. 3-Methyl-2-oxobutanoic acid <=> L-Valine. L-Valine + 2-Oxoglutarate <=> 3-Methyl-2-oxobutanoic acid + L-Glutamate (R01214, EC 2.6.1.42). Catalysed by branched-chain amino acid aminotransferase: ilvE (GCM100_18320).
6. New starting compound: 2-Oxobutanoate => (S)-2-Aceto-2-hydroxybutanoate. Pyruvate + 2-Oxobutanoate <=> (S)-2-Aceto-2-hydroxybutanoate + CO2 (R08648, EC 2.2.1.6). Catalysed by acetolactate synthase I/II/III large subunit: ilvI_1, GCM100_10900, GCM100_13900, ilvB, ilvI_2; acetolactate synthase I/III small subunit: ilvH_1, ilvH_2.
7. (S)-2-Aceto-2-hydroxybutanoate <=> (R)-3-Hydroxy-3-methyl-2-oxopentanoate (R05069, EC 1.1.1.86). Catalysed by ketol-acid reductoisomerase: ilvC_1, ilvC_2.
8. (R)-3-Hydroxy-3-methyl-2-oxopentanoate => (R)-2,3-Dihydroxy-3-methylpentanoate. (R)-2,3-Dihydroxy-3-methylpentanoate + NADP+ <=> (R)-3-Hydroxy-3-methyl-2-oxopentanoate + NADPH + H+ (R05068, EC 1.1.1.86). Catalysed by ketol-acid reductoisomerase: ilvC_1, ilvC_2.
9. (R)-2,3-Dihydroxy-3-methylpentanoate => (S)-3-Methyl-2-oxopentanoic acid. (R)-2,3-Dihydroxy-3-methylpentanoate <=> (S)-3-Methyl-2-oxopentanoic acid + H2O (R05070, EC 4.2.1.9). Catalysed by dihydroxy-acid dehydratase: ilvD.
10. (S)-3-Methyl-2-oxopentanoic acid <=> L-Isoleucine. L-Isoleucine + 2-Oxoglutarate <=> (S)-3-Methyl-2-oxopentanoic acid + L-Glutamate (R02199, EC 2.6.1.42). Catalysed by branched-chain amino acid aminotransferase: ilvE.

Citrate cycle, first carbon oxidation, oxaloacetate => 2-oxoglutarate (module M00010, complete in this genome)
1. Oxaloacetate + Acetyl-CoA => Citrate. Citrate + CoA <=> Acetyl-CoA + H2O + Oxaloacetate (R00351, EC 2.3.3.5). Catalysed by 2-methylcitrate synthase: GCM100_24310.
2. Citrate => Isocitrate. Citrate <=> cis-Aconitate + H2O (R01325, EC 4.2.1.3). Catalysed by aconitate hydratase 2 / 2-methylisocitrate dehydratase: acnB (GCM100_28670). Then: Isocitrate <=> cis-Aconitate + H2O (R01900, EC 4.2.1.3). Catalysed by aconitate hydratase 2 / 2-methylisocitrate dehydratase: acnB. Alternatively: Citrate <=> Isocitrate (R01324, EC 4.2.1.3). Catalysed by aconitate hydratase 2 / 2-methylisocitrate dehydratase: acnB.
3. Isocitrate => 2-Oxoglutarate. Isocitrate + NADP+ <=> Oxalosuccinate + NADPH + H+ (R01899, EC 1.1.1.42). Catalysed by isocitrate dehydrogenase: icd (GCM100_01200). Then: Oxalosuccinate <=> 2-Oxoglutarate + CO2 (R00268, EC 1.1.1.42). Catalysed by isocitrate dehydrogenase: icd. Alternatively: Isocitrate + NADP+ <=> 2-Oxoglutarate + CO2 + NADPH + H+ (R00267, EC 1.1.1.42). Catalysed by isocitrate dehydrogenase: icd.

Ornithine biosynthesis, glutamate => ornithine (module M00028, complete in this genome)
1. L-Glutamate => N-Acetyl-L-glutamate. Acetyl-CoA + L-Glutamate <=> CoA + N-Acetyl-L-glutamate (R00259, EC 2.3.1.1). Catalysed by glutamate N-acetyltransferase / amino-acid N-acetyltransferase: argJ (GCM100_09160); amino-acid N-acetyltransferase: argA (GCM100_18090).
2. N-Acetyl-L-glutamate => N-Acetyl-L-glutamate 5-phosphate. ATP + N-Acetyl-L-glutamate <=> ADP + N-Acetyl-L-glutamate 5-phosphate (R02649, EC 2.7.2.8). Catalysed by acetylglutamate kinase: argB (GCM100_11170).
3. N-Acetyl-L-glutamate 5-phosphate => N-Acetyl-L-glutamate 5-semialdehyde. N-Acetyl-L-glutamate 5-semialdehyde + Orthophosphate + NADP+ <=> N-Acetyl-L-glutamate 5-phosphate + NADPH + H+ (R03443, EC 1.2.1.38). Catalysed by N-acetyl-gamma-glutamyl-phosphate reductase: argC (GCM100_17330).
4. N-Acetyl-L-glutamate 5-semialdehyde => N-Acetylornithine. N-Acetylornithine + 2-Oxoglutarate <=> N-Acetyl-L-glutamate 5-semialdehyde + L-Glutamate (R02283, EC 2.6.1.11). Catalysed by acetylornithine/N-succinyldiaminopimelate aminotransferase: argD1_1 (GCM100_00110), argD1_2 (GCM100_31170).
5. N-Acetylornithine => L-Ornithine. N-Acetylornithine + L-Glutamate <=> L-Ornithine + N-Acetyl-L-glutamate (R02282, EC 2.3.1.35). Catalysed by glutamate N-acetyltransferase / amino-acid N-acetyltransferase: argJ.

Leucine biosynthesis, 2-oxoisovalerate => 2-oxoisocaproate (module M00432, complete in this genome)
1. 3-Methyl-2-oxobutanoic acid + Acetyl-CoA => alpha-Isopropylmalate. alpha-Isopropylmalate + CoA <=> Acetyl-CoA + 3-Methyl-2-oxobutanoic acid + H2O (R01213, EC 2.3.3.13). Catalysed by 2-isopropylmalate synthase: leuA_1 (GCM100_00150), leuA_2 (GCM100_22320), leuA_3 (GCM100_31210).
2. alpha-Isopropylmalate => (2R,3S)-3-Isopropylmalate. alpha-Isopropylmalate <=> 2-Isopropylmaleate + H2O (R03968, EC 4.2.1.33). Catalysed by 3-isopropylmalate/(R)-2-methylmalate dehydratase large subunit: leuC (GCM100_18840); 3-isopropylmalate/(R)-2-methylmalate dehydratase small subunit: leuD (GCM100_03720). Then: (2R,3S)-3-Isopropylmalate <=> 2-Isopropylmaleate + H2O (R04001, EC 4.2.1.33). Catalysed by 3-isopropylmalate/(R)-2-methylmalate dehydratase large subunit: leuC; 3-isopropylmalate/(R)-2-methylmalate dehydratase small subunit: leuD.
3. (2R,3S)-3-Isopropylmalate => 4-Methyl-2-oxopentanoate. (2R,3S)-3-Isopropylmalate + NAD+ <=> (2S)-2-Isopropyl-3-oxosuccinate + NADH + H+ (R04426, EC 1.1.1.85). Catalysed by 3-isopropylmalate dehydrogenase: leuB (GCM100_03710). Then: 4-Methyl-2-oxopentanoate + CO2 <=> (2S)-2-Isopropyl-3-oxosuccinate (R01652). Non-enzymatic.

Ectoine biosynthesis, aspartate => ectoine (module M00033, complete in this genome)
1. L-Aspartate => 4-Phospho-L-aspartate. ATP + L-Aspartate <=> ADP + 4-Phospho-L-aspartate (R00480, EC 2.7.2.4). Catalysed by aspartate kinase: GCM100_03060, GCM100_04750.
2. 4-Phospho-L-aspartate => L-Aspartate 4-semialdehyde. L-Aspartate 4-semialdehyde + Orthophosphate + NADP+ <=> 4-Phospho-L-aspartate + NADPH + H+ (R02291, EC 1.2.1.11). Catalysed by aspartate-semialdehyde dehydrogenase: asd (GCM100_03700).
3. L-Aspartate 4-semialdehyde => L-2,4-Diaminobutanoate. L-Glutamate + L-Aspartate 4-semialdehyde <=> 2-Oxoglutarate + L-2,4-Diaminobutanoate (R06977, EC 2.6.1.76). Catalysed by diaminobutyrate-2-oxoglutarate transaminase: GCM100_02330, ectB (GCM100_04770).
4. L-2,4-Diaminobutanoate => N(gamma)-Acetyldiaminobutyrate. L-2,4-Diaminobutanoate + Acetyl-CoA <=> N(gamma)-Acetyldiaminobutyrate + CoA (R06978, EC 2.3.1.178). Catalysed by L-2,4-diaminobutyric acid acetyltransferase: ectA (GCM100_04780).
5. N(gamma)-Acetyldiaminobutyrate => Ectoine. N(gamma)-Acetyldiaminobutyrate <=> H2O + Ectoine (R06979, EC 4.2.1.108). Catalysed by L-ectoine synthase: ectC (GCM100_04760).

Isoleucine biosynthesis, pyruvate => 2-oxobutanoate (module M00535, partly present)
1. Pyruvate => (R)-2-Methylmalate. Reaction R07399. No gene is listed for this step.
2. (R)-2-Methylmalate => 2-Methylmaleate. (R)-2-Methylmalate <=> 2-Methylmaleate + H2O (R03896, EC 4.2.1.35). Catalysed by 3-isopropylmalate/(R)-2-methylmalate dehydratase large subunit: leuC; 3-isopropylmalate/(R)-2-methylmalate dehydratase small subunit: leuD.
3. 2-Methylmaleate => D-erythro-3-Methylmalate. 2-Methylmaleate + H2O <=> D-erythro-3-Methylmalate (R03898, EC 4.2.1.35). Catalysed by 3-isopropylmalate/(R)-2-methylmalate dehydratase large subunit: leuC; 3-isopropylmalate/(R)-2-methylmalate dehydratase small subunit: leuD.
4. D-erythro-3-Methylmalate => 2-Oxobutanoate. 2-Oxobutanoate + CO2 + NADH + H+ <=> D-erythro-3-Methylmalate + NAD+ (R00994, EC 1.1.1.85). Catalysed by 3-isopropylmalate dehydrogenase: leuB.

Further reactions
  Links 2-Oxoglutarate + L-Phenylalanine and L-Glutamate + Phenylpyruvate. L-Phenylalanine + 2-Oxoglutarate <=> Phenylpyruvate + L-Glutamate (R00694, EC 2.6.1.1). Catalysed by aspartate aminotransferase: aatA (GCM100_04990).
  Links 2-Oxoglutarate + L-Tyrosine and L-Glutamate + 3-(4-Hydroxyphenyl)pyruvate. L-Tyrosine + 2-Oxoglutarate <=> 3-(4-Hydroxyphenyl)pyruvate + L-Glutamate (R00734, EC 2.6.1.1). Catalysed by aspartate aminotransferase: aatA.
  2-Oxoglutarate => Succinyl-CoA. 2-Oxoglutarate + CoA + NAD+ <=> Succinyl-CoA + CO2 + NADH + H+ (R08549, EC 1.2.1.105). Catalysed by dihydrolipoyl dehydrogenase: GCM100_09070, lpdA (GCM100_28590).
  2-Oxoadipate => Glutaryl-CoA. 2-Oxoadipate + CoA + NAD+ <=> Glutaryl-CoA + CO2 + NADH + H+ (R01933, EC 1.2.1.-). Catalysed by dihydrolipoyl dehydrogenase: GCM100_09070, lpdA.
  Pyruvate => Acetyl-CoA. Pyruvate + CoA + NAD+ <=> Acetyl-CoA + CO2 + NADH + H+ (R00209, EC 1.2.1.104). Catalysed by pyruvate dehydrogenase E1 component: aceE (GCM100_28560); dihydrolipoyl dehydrogenase: GCM100_09070, lpdA; pyruvate dehydrogenase E2 component (dihydrolipoyllysine-residue acetyltransferase): GCM100_28570.
  3-Methyl-2-oxobutanoic acid => 2-Methylpropanoyl-CoA. 3-Methyl-2-oxobutanoic acid + CoA + NAD+ <=> 2-Methylpropanoyl-CoA + CO2 + NADH + H+ (R01210, EC 1.2.1.25). Catalysed by dihydrolipoyl dehydrogenase: GCM100_09070, lpdA.
  2-Oxobutanoate <=> (S)-2-Aminobutanoate. (S)-2-Aminobutanoate + 2-Oxoglutarate <=> 2-Oxobutanoate + L-Glutamate (R10991, EC 2.6.1.42). Catalysed by branched-chain amino acid aminotransferase: ilvE.
  (S)-3-Methyl-2-oxopentanoic acid => (S)-2-Methylbutanoyl-CoA. (S)-3-Methyl-2-oxopentanoic acid + CoA + NAD+ <=> (S)-2-Methylbutanoyl-CoA + CO2 + NADH + H+ (R03171, EC 1.2.1.25). Catalysed by dihydrolipoyl dehydrogenase: GCM100_09070, lpdA.
  Oxaloacetate <=> L-Aspartate. L-Aspartate + 2-Oxoglutarate <=> Oxaloacetate + L-Glutamate (R00355, EC 2.6.1.1). Catalysed by aspartate aminotransferase: aatA.
  alpha-Isopropylmalate => (2R,3S)-3-Isopropylmalate. (2R,3S)-3-Isopropylmalate <=> alpha-Isopropylmalate (R10170, EC 4.2.1.33). Catalysed by 3-isopropylmalate/(R)-2-methylmalate dehydratase large subunit: leuC; 3-isopropylmalate/(R)-2-methylmalate dehydratase small subunit: leuD.
  (2R,3S)-3-Isopropylmalate => 4-Methyl-2-oxopentanoate. (2R,3S)-3-Isopropylmalate + NAD+ <=> 4-Methyl-2-oxopentanoate + CO2 + NADH + H+ (R10052, EC 1.1.1.85). Catalysed by 3-isopropylmalate dehydrogenase: leuB.
  4-Methyl-2-oxopentanoate <=> L-Leucine. L-Leucine + 2-Oxoglutarate <=> 4-Methyl-2-oxopentanoate + L-Glutamate (R01090, EC 2.6.1.42). Catalysed by branched-chain amino acid aminotransferase: ilvE.
  4-Methyl-2-oxopentanoate => 3-Methylbutanoyl-CoA. 4-Methyl-2-oxopentanoate + CoA + NAD+ <=> 3-Methylbutanoyl-CoA + CO2 + NADH + H+ (R01651, EC 1.2.1.25). Catalysed by dihydrolipoyl dehydrogenase: GCM100_09070, lpdA.
  2-(2'-Methylthio)ethylmalic acid <=> 3-(2'-Methylthio)ethylmalic acid (R08620, EC 4.2.1.170). Catalysed by 3-isopropylmalate/(R)-2-methylmalate dehydratase large subunit: leuC.
  Links 2-Oxo-5-methylthiopentanoic acid and Homomethionine. 2-Oxo-5-methylthiopentanoic acid + L-Amino acid <=> Homomethionine + 2-Oxo acid (R08622, EC 2.6.1.-). Catalysed by branched-chain amino acid aminotransferase: ilvE.
  2-(3'-Methylthio)propylmalic acid <=> 3-(3'-Methylthio)propylmalic acid (R08624, EC 4.2.1.170). Catalysed by 3-isopropylmalate/(R)-2-methylmalate dehydratase large subunit: leuC.
  Links 2-Oxo-6-methylthiohexanoic acid and Dihomomethionine. 2-Oxo-6-methylthiohexanoic acid + L-Amino acid <=> Dihomomethionine + 2-Oxo acid (R08626, EC 2.6.1.-). Catalysed by branched-chain amino acid aminotransferase: ilvE.
  2-(4'-Methylthio)butylmalic acid <=> 3-(4'-Methylthio)butylmalic acid (R08628, EC 4.2.1.170). Catalysed by 3-isopropylmalate/(R)-2-methylmalate dehydratase large subunit: leuC.
  2-(5'-Methylthio)pentylmalic acid <=> 3-(5'-Methylthio)pentylmalic acid (R08634, EC 4.2.1.170). Catalysed by 3-isopropylmalate/(R)-2-methylmalate dehydratase large subunit: leuC.
  2-(6'-Methylthio)hexylmalic acid <=> 3-(6'-Methylthio)hexylmalic acid (R08641, EC 4.2.1.170). Catalysed by 3-isopropylmalate/(R)-2-methylmalate dehydratase large subunit: leuC.
  2-(7'-Methylthio)heptylmalic acid <=> 3-(7'-Methylthio)heptylmalic acid (R08645, EC 4.2.1.170). Catalysed by 3-isopropylmalate/(R)-2-methylmalate dehydratase large subunit: leuC.

Modules complete in this genome
  Valine/isoleucine biosynthesis, pyruvate => valine / 2-oxobutanoate => isoleucine (M00019)
  Ornithine biosynthesis, glutamate => ornithine (M00028)
  Ectoine biosynthesis, aspartate => ectoine (M00033)
  Citrate cycle, first carbon oxidation, oxaloacetate => 2-oxoglutarate (M00010)
  Leucine biosynthesis, 2-oxoisovalerate => 2-oxoisocaproate (M00432)
  Pyruvate oxidation, pyruvate => acetyl-CoA (M00307)
